A KEGG organism pathway
Organism: Corynebacterium tuberculostearicum (Prokaryotes > Bacteria > Actinomycetota > Corynebacterium)
Derived from the reference map by orthology, which does not show that the pathway is active here.

Reaction sequence 1
(1) Pyruvate => (S)-2-Acetolactate. (S)-2-Acetolactate + CO2 <=> 2 Pyruvate (R00226, EC 2.2.1.6). Catalysed by acetolactate synthase I/II/III large subunit: I6I74_10310; acetolactate synthase I/III small subunit: ilvN (I6I74_10315).
(2) (S)-2-Acetolactate <=> 3-Hydroxy-3-methyl-2-oxobutanoic acid (R05071, EC 1.1.1.86). Catalysed by ketol-acid reductoisomerase: ilvC (I6I74_10320).
(3) 3-Hydroxy-3-methyl-2-oxobutanoic acid => (R)-2,3-Dihydroxy-3-methylbutanoate. (R)-2,3-Dihydroxy-3-methylbutanoate + NADP+ <=> 3-Hydroxy-3-methyl-2-oxobutanoic acid + NADPH + H+ (R04440, EC 1.1.1.86). Catalysed by ketol-acid reductoisomerase: ilvC.
Alternative to steps 2-3: (S)-2-Acetolactate => (R)-2,3-Dihydroxy-3-methylbutanoate. (R)-2,3-Dihydroxy-3-methylbutanoate + NADP+ <=> (S)-2-Acetolactate + NADPH + H+ (R04439, EC 1.1.1.86). Catalysed by ketol-acid reductoisomerase: ilvC.
(4) (R)-2,3-Dihydroxy-3-methylbutanoate => 3-Methyl-2-oxobutanoic acid. (R)-2,3-Dihydroxy-3-methylbutanoate <=> 3-Methyl-2-oxobutanoic acid + H2O (R04441, EC 4.2.1.9). Catalysed by dihydroxy-acid dehydratase: ilvD (I6I74_10300).
(5) 3-Methyl-2-oxobutanoic acid <=> L-Valine. L-Valine + 2-Oxoglutarate <=> 3-Methyl-2-oxobutanoic acid + L-Glutamate (R01214, EC 2.6.1.42). Catalysed by branched-chain amino acid aminotransferase: I6I74_01540.
(6) New starting compound: 2-Oxobutanoate => (S)-2-Aceto-2-hydroxybutanoate. Pyruvate + 2-Oxobutanoate <=> (S)-2-Aceto-2-hydroxybutanoate + CO2 (R08648, EC 2.2.1.6). Catalysed by acetolactate synthase I/II/III large subunit: I6I74_10310; acetolactate synthase I/III small subunit: ilvN.
(7) (S)-2-Aceto-2-hydroxybutanoate <=> (R)-3-Hydroxy-3-methyl-2-oxopentanoate (R05069, EC 1.1.1.86). Catalysed by ketol-acid reductoisomerase: ilvC.
(8) (R)-3-Hydroxy-3-methyl-2-oxopentanoate => (R)-2,3-Dihydroxy-3-methylpentanoate. (R)-2,3-Dihydroxy-3-methylpentanoate + NADP+ <=> (R)-3-Hydroxy-3-methyl-2-oxopentanoate + NADPH + H+ (R05068, EC 1.1.1.86). Catalysed by ketol-acid reductoisomerase: ilvC.
(9) (R)-2,3-Dihydroxy-3-methylpentanoate => (S)-3-Methyl-2-oxopentanoic acid. (R)-2,3-Dihydroxy-3-methylpentanoate <=> (S)-3-Methyl-2-oxopentanoic acid + H2O (R05070, EC 4.2.1.9). Catalysed by dihydroxy-acid dehydratase: ilvD.
(10) (S)-3-Methyl-2-oxopentanoic acid <=> L-Isoleucine. L-Isoleucine + 2-Oxoglutarate <=> (S)-3-Methyl-2-oxopentanoic acid + L-Glutamate (R02199, EC 2.6.1.42). Catalysed by branched-chain amino acid aminotransferase: I6I74_01540.

Reaction sequence 2
(1) Oxaloacetate + Acetyl-CoA => Citrate. Citrate + CoA <=> Acetyl-CoA + H2O + Oxaloacetate (R00351, EC 2.3.3.1). Catalysed by citrate synthase: I6I74_08630.
(2) Citrate => Isocitrate. Citrate <=> cis-Aconitate + H2O (R01325, EC 4.2.1.3). Catalysed by aconitate hydratase: I6I74_11230. Then: Isocitrate <=> cis-Aconitate + H2O (R01900, EC 4.2.1.3). Catalysed by aconitate hydratase: I6I74_11230. Alternatively: Citrate <=> Isocitrate (R01324, EC 4.2.1.3). Catalysed by aconitate hydratase: I6I74_11230.
(3) Isocitrate => 2-Oxoglutarate. Isocitrate + NADP+ <=> Oxalosuccinate + NADPH + H+ (R01899, EC 1.1.1.42). Catalysed by isocitrate dehydrogenase: I6I74_07655. Then: Oxalosuccinate <=> 2-Oxoglutarate + CO2 (R00268, EC 1.1.1.42). Catalysed by isocitrate dehydrogenase: I6I74_07655. Alternatively: Isocitrate + NADP+ <=> 2-Oxoglutarate + CO2 + NADPH + H+ (R00267, EC 1.1.1.42). Catalysed by isocitrate dehydrogenase: I6I74_07655.

Reaction sequence 3
(1) 3-Methyl-2-oxobutanoic acid + Acetyl-CoA => alpha-Isopropylmalate. alpha-Isopropylmalate + CoA <=> Acetyl-CoA + 3-Methyl-2-oxobutanoic acid + H2O (R01213, EC 2.3.3.13). Catalysed by 2-isopropylmalate synthase: leuA (I6I74_06160).
(2) alpha-Isopropylmalate => (2R,3S)-3-Isopropylmalate. alpha-Isopropylmalate <=> 2-Isopropylmaleate + H2O (R03968, EC 4.2.1.33). Catalysed by 3-isopropylmalate/(R)-2-methylmalate dehydratase large subunit: leuC (I6I74_10435); 3-isopropylmalate/(R)-2-methylmalate dehydratase small subunit: leuD (I6I74_10440). Then: (2R,3S)-3-Isopropylmalate <=> 2-Isopropylmaleate + H2O (R04001, EC 4.2.1.33). Catalysed by 3-isopropylmalate/(R)-2-methylmalate dehydratase large subunit: leuC; 3-isopropylmalate/(R)-2-methylmalate dehydratase small subunit: leuD.
(3) (2R,3S)-3-Isopropylmalate => 4-Methyl-2-oxopentanoate. (2R,3S)-3-Isopropylmalate + NAD+ <=> (2S)-2-Isopropyl-3-oxosuccinate + NADH + H+ (R04426, EC 1.1.1.85). Catalysed by 3-isopropylmalate dehydrogenase: I6I74_10340. Then: 4-Methyl-2-oxopentanoate + CO2 <=> (2S)-2-Isopropyl-3-oxosuccinate (R01652). Non-enzymatic.

Reaction sequence 4 (genes listed for only part of it)
(1) Pyruvate => (R)-2-Methylmalate. Reaction R07399. No gene is listed for this step.
(2) (R)-2-Methylmalate => 2-Methylmaleate. (R)-2-Methylmalate <=> 2-Methylmaleate + H2O (R03896, EC 4.2.1.35). Catalysed by 3-isopropylmalate/(R)-2-methylmalate dehydratase large subunit: leuC; 3-isopropylmalate/(R)-2-methylmalate dehydratase small subunit: leuD.
(3) 2-Methylmaleate => D-erythro-3-Methylmalate. 2-Methylmaleate + H2O <=> D-erythro-3-Methylmalate (R03898, EC 4.2.1.35). Catalysed by 3-isopropylmalate/(R)-2-methylmalate dehydratase large subunit: leuC; 3-isopropylmalate/(R)-2-methylmalate dehydratase small subunit: leuD.
(4) D-erythro-3-Methylmalate => 2-Oxobutanoate. 2-Oxobutanoate + CO2 + NADH + H+ <=> D-erythro-3-Methylmalate + NAD+ (R00994, EC 1.1.1.85). Catalysed by 3-isopropylmalate dehydrogenase: I6I74_10340.

Further reactions
L-Glutamate => N-Acetyl-L-glutamate. Acetyl-CoA + L-Glutamate <=> CoA + N-Acetyl-L-glutamate (R00259, EC 2.3.1.1). Catalysed by N-acetylglutamate synthase: I6I74_03835.
L-Aspartate => 4-Phospho-L-aspartate. ATP + L-Aspartate <=> ADP + 4-Phospho-L-aspartate (R00480, EC 2.7.2.4). Catalysed by aspartate kinase: I6I74_06175.
4-Phospho-L-aspartate => L-Aspartate 4-semialdehyde. L-Aspartate 4-semialdehyde + Orthophosphate + NADP+ <=> 4-Phospho-L-aspartate + NADPH + H+ (R02291, EC 1.2.1.11). Catalysed by aspartate-semialdehyde dehydrogenase: I6I74_06180.
2-Oxoglutarate <=> L-Glutamate. L-Alanine + 2-Oxoglutarate <=> Pyruvate + L-Glutamate (R00258, EC 2.6.1.2). Catalysed by alanine-synthesizing transaminase: I6I74_04245.
2-Oxoglutarate => Succinyl-CoA. 2-Oxoglutarate + CoA + NAD+ <=> Succinyl-CoA + CO2 + NADH + H+ (R08549, EC 1.2.1.105). Catalysed by dihydrolipoyl dehydrogenase: lpdA (I6I74_06470); multifunctional 2-oxoglutarate metabolism enzyme: I6I74_09755.
2-Oxoadipate => Glutaryl-CoA. 2-Oxoadipate + CoA + NAD+ <=> Glutaryl-CoA + CO2 + NADH + H+ (R01933, EC 1.2.1.-). Catalysed by dihydrolipoyl dehydrogenase: lpdA.
Pyruvate => Acetyl-CoA. Pyruvate + CoA + NAD+ <=> Acetyl-CoA + CO2 + NADH + H+ (R00209, EC 1.2.1.104). Catalysed by pyruvate dehydrogenase E1 component: aceE (I6I74_01800); dihydrolipoyl dehydrogenase: lpdA; pyruvate dehydrogenase E2 component (dihydrolipoyllysine-residue acetyltransferase): sucB (I6I74_01565).
(S)-2-Acetolactate => (R)-Acetoin. (S)-2-Acetolactate <=> (R)-Acetoin + CO2 (R02948, EC 4.1.1.5). Catalysed by acetolactate decarboxylase: budA (I6I74_07910).
3-Methyl-2-oxobutanoic acid => 2-Methylpropanoyl-CoA. 3-Methyl-2-oxobutanoic acid + CoA + NAD+ <=> 2-Methylpropanoyl-CoA + CO2 + NADH + H+ (R01210, EC 1.2.1.25). Catalysed by dihydrolipoyl dehydrogenase: lpdA.
2-Oxobutanoate <=> (S)-2-Aminobutanoate. (S)-2-Aminobutanoate + 2-Oxoglutarate <=> 2-Oxobutanoate + L-Glutamate (R10991, EC 2.6.1.42). Catalysed by branched-chain amino acid aminotransferase: I6I74_01540.
(S)-3-Methyl-2-oxopentanoic acid => (S)-2-Methylbutanoyl-CoA. (S)-3-Methyl-2-oxopentanoic acid + CoA + NAD+ <=> (S)-2-Methylbutanoyl-CoA + CO2 + NADH + H+ (R03171, EC 1.2.1.25). Catalysed by dihydrolipoyl dehydrogenase: lpdA.
alpha-Isopropylmalate => (2R,3S)-3-Isopropylmalate. (2R,3S)-3-Isopropylmalate <=> alpha-Isopropylmalate (R10170, EC 4.2.1.33). Catalysed by 3-isopropylmalate/(R)-2-methylmalate dehydratase large subunit: leuC; 3-isopropylmalate/(R)-2-methylmalate dehydratase small subunit: leuD.
(2R,3S)-3-Isopropylmalate => 4-Methyl-2-oxopentanoate. (2R,3S)-3-Isopropylmalate + NAD+ <=> 4-Methyl-2-oxopentanoate + CO2 + NADH + H+ (R10052, EC 1.1.1.85). Catalysed by 3-isopropylmalate dehydrogenase: I6I74_10340.
4-Methyl-2-oxopentanoate <=> L-Leucine. L-Leucine + 2-Oxoglutarate <=> 4-Methyl-2-oxopentanoate + L-Glutamate (R01090, EC 2.6.1.42). Catalysed by branched-chain amino acid aminotransferase: I6I74_01540.
4-Methyl-2-oxopentanoate => 3-Methylbutanoyl-CoA. 4-Methyl-2-oxopentanoate + CoA + NAD+ <=> 3-Methylbutanoyl-CoA + CO2 + NADH + H+ (R01651, EC 1.2.1.25). Catalysed by dihydrolipoyl dehydrogenase: lpdA.
2-(2'-Methylthio)ethylmalic acid <=> 3-(2'-Methylthio)ethylmalic acid (R08620, EC 4.2.1.170). Catalysed by 3-isopropylmalate/(R)-2-methylmalate dehydratase large subunit: leuC.
Links 2-Oxo-5-methylthiopentanoic acid and Homomethionine. 2-Oxo-5-methylthiopentanoic acid + L-Amino acid <=> Homomethionine + 2-Oxo acid (R08622, EC 2.6.1.-). Catalysed by branched-chain amino acid aminotransferase: I6I74_01540.
2-(3'-Methylthio)propylmalic acid <=> 3-(3'-Methylthio)propylmalic acid (R08624, EC 4.2.1.170). Catalysed by 3-isopropylmalate/(R)-2-methylmalate dehydratase large subunit: leuC.
Links 2-Oxo-6-methylthiohexanoic acid and Dihomomethionine. 2-Oxo-6-methylthiohexanoic acid + L-Amino acid <=> Dihomomethionine + 2-Oxo acid (R08626, EC 2.6.1.-). Catalysed by branched-chain amino acid aminotransferase: I6I74_01540.
2-(4'-Methylthio)butylmalic acid <=> 3-(4'-Methylthio)butylmalic acid (R08628, EC 4.2.1.170). Catalysed by 3-isopropylmalate/(R)-2-methylmalate dehydratase large subunit: leuC.
2-(5'-Methylthio)pentylmalic acid <=> 3-(5'-Methylthio)pentylmalic acid (R08634, EC 4.2.1.170). Catalysed by 3-isopropylmalate/(R)-2-methylmalate dehydratase large subunit: leuC.
2-(6'-Methylthio)hexylmalic acid <=> 3-(6'-Methylthio)hexylmalic acid (R08641, EC 4.2.1.170). Catalysed by 3-isopropylmalate/(R)-2-methylmalate dehydratase large subunit: leuC.
2-(7'-Methylthio)heptylmalic acid <=> 3-(7'-Methylthio)heptylmalic acid (R08645, EC 4.2.1.170). Catalysed by 3-isopropylmalate/(R)-2-methylmalate dehydratase large subunit: leuC.

The pathway described above: 2-Oxocarboxylic acid metabolism - Corynebacterium tuberculostearicum
KEGG pathway ctub01210
Class: Pathway map

Modules complete in this genome
Valine/isoleucine biosynthesis, pyruvate => valine / 2-oxobutanoate => isoleucine (M00019)
Citrate cycle, first carbon oxidation, oxaloacetate => 2-oxoglutarate (M00010)
Citrate cycle, second carbon oxidation, 2-oxoglutarate => oxaloacetate (M00011)
Leucine biosynthesis, 2-oxoisovalerate => 2-oxoisocaproate (M00432)
Pyruvate oxidation, pyruvate => acetyl-CoA (M00307)
